One subsystem of reduced_model_S23 (LewisLabUCSD/iCHO3K), a genome-scale metabolic model of an organism or community that the file does not name: 71 reactions and 29 genes.

1. Transport of 3-Hydroxy-Adipate, Peroxisomal
   3-Hydroxy-Adipate [peroxisome] => 3-Hydroxy-Adipate [cytosol]

2. acetoacetate intracellular transport unknown mechanism
   acetoacetate [cytosol] <=> acetoacetate [peroxisome]

3. acetaldehyde peroxisomal diffusion
   acetaldehyde [peroxisome] <=> acetaldehyde [cytosol]

4. intracellular transport (peroxisome)
   Dihydroxyacetone phosphate acyl ester [cytosol] <=> Dihydroxyacetone phosphate acyl ester [peroxisome]

5. ADP transporter, peroxisomal
   adp c10h12n5o10p2 [cytosol] <=> adp c10h12n5o10p2 [peroxisome]
   Genes: Slc25a17

6. alkyl glycerol phosphate transport
   1-alkyldihydroxyacetone phosphate [cytosol] <=> 1-alkyldihydroxyacetone phosphate [peroxisome]

7. AKG transporter, peroxisome
   2-oxoglutarate [cytosol] <=> 2-oxoglutarate [peroxisome]

8. Active transport
   2-oxoglutarate [cytosol] + isocitrate [peroxisome] <=> isocitrate [cytosol] + 2-oxoglutarate [peroxisome]

9. Oxoglutarate/isocitrate carrier, mitochondrial
   2-oxoglutarate [cytosol] + isocitrate [mitochondrion] <=> 2-oxoglutarate [mitochondrion] + isocitrate [cytosol]
   Genes: Slc25a1

10. AMP transporter, peroxisome
   amp c10h12n5o7p [cytosol] <=> amp c10h12n5o7p [peroxisome]
   Genes: Slc25a17

11. fatty acid intracellular transport
   atp c10h12n5o13p3 [cytosol] + h2o [cytosol] + arachidyl coenzyme a [cytosol] => H+ [cytosol] + phosphate [cytosol] + adp c10h12n5o10p2 [cytosol] + arachidyl coenzyme a [peroxisome]
   Genes: Slc27a1 or Slc27a4 or Cd36

12. D-aspartate transport, peroxisomal
   d-aspartate(1-) [peroxisome] <=> d-aspartate(1-) [cytosol]

13. coenzyme A transport, peroxisomal
   CoA [cytosol] <=> CoA [peroxisome]
   Genes: Slc25a17

14. fatty acid intracellular transport
   atp c10h12n5o13p3 [cytosol] + h2o [cytosol] + dihomo-gamma-linolenyl coenzyme a [cytosol] <=> H+ [cytosol] + phosphate [cytosol] + adp c10h12n5o10p2 [cytosol] + dihomo-gamma-linolenyl coenzyme a [peroxisome]

15. EDRxns038
   (5z,9e,14z)-(8xi,11r,12s)-11,12-epoxy-8-hydroxyicosa-5,9,14-trienoate [peroxisome] <=> (5z,9e,14z)-(8xi,11r,12s)-11,12-epoxy-8-hydroxyicosa-5,9,14-trienoate [extracellular space]
   Genes: Slc27a1

16. fatty acid intracellular transport
   atp c10h12n5o13p3 [cytosol] + h2o [cytosol] + eicosatetranoyl coenzyme a [cytosol] => H+ [cytosol] + phosphate [cytosol] + adp c10h12n5o10p2 [cytosol] + eicosatetranoyl-coa; (8z,11z,14z,17z)-eicosatetraenoyl-coa [peroxisome]
   Genes: Abcd1 and Abcd2

17. ethanol reversible peroxisomal transport
   ethanol [cytosol] <=> ethanol [peroxisome]

18. FADH2 transporter, peroxisomal
   FADH2 [cytosol] <=> FADH2 [peroxisome]

19. FAD transporter, peroxisomal
   FAD [cytosol] <=> FAD [peroxisome]
   Genes: Slc25a17

20. formyl coa transport
   formyl-coa(4-) [peroxisome] <=> formyl-coa(4-) [cytosol]

21. lipid, flip-flop intracellular transport
   farnesyl diphosphate [peroxisome] <=> farnesyl diphosphate [endoplasmic reticulum]

22. Glycerol phopshate free diffusion
   glycerol 3-phosphate [peroxisome] <=> glycerol 3-phosphate [cytosol]

23. fatty acid intracellular transport
   hexacosanoyl coa n c260coa c47h82n7o17p3s [cytosol] <=> hexacosanoyl coa n c260coa c47h82n7o17p3s [peroxisome]

24. 7Alpha-Hydroxycholest-4-En-3-One 12Alpha-Hydroxylase
   (25r)-3alpha,7alpha,12alpha-trihydroxy-5beta-cholestan-26-oyl coenzyme a [cytosol] <=> 3alpha,7alpha,12alpha-trihydroxy-5beta-cholestanoyl-coa [peroxisome]
   Genes: LOC100770995

25. Cholate Coenzyme A Ligase
   cholate c [peroxisome] => cholate c [cytosol]
   Genes: Slc27a5 or Slc27a2

26. HMR_3017
   atp c10h12n5o13p3 [cytosol] + h2o [cytosol] + 13z-eicosenoyl coenzyme a [cytosol] => H+ [cytosol] + phosphate [cytosol] + adp c10h12n5o10p2 [cytosol] + 13z-eicosenoyl coenzyme a [peroxisome]
   Genes: Idh3g or Pdzd4 or Abcd1 or Slc6a8 or Pnck or Dusp9 or Ssr4 or Srpk3 or Bcap31 or Plxnb3 or L1cam

27. HMR 3023
   17z-hexacosenoyl coenzyme a [cytosol] => 17z-hexacosenoyl coenzyme a [peroxisome]
   Genes: Abcd1

28. Transport reaction for malate
   (s)-malate(2-) [peroxisome] <=> (s)-malate(2-) [cytosol]

29. NADH transporter, peroxisome
   NADH [cytosol] <=> NADH [peroxisome]
   Genes: Slc25a17

30. transport of NAD into peroxisome
   NAD+ [peroxisome] <=> NAD+ [cytosol]

31. sodium transport via diffusion (peroxisome)
   sodium [cytosol] <=> sodium [peroxisome]
   Genes: Pxmp2 or Pex11a or LOC100771214

32. ammonia peroxisomal transport
   ammonium [cytosol] <=> ammonium [peroxisome]
   Genes: Pxmp2 or Pex11a or LOC100771214

33. superoxide anion transport via diffusion (peroxisome)
   superoxide anion [cytosol] <=> superoxide anion [peroxisome]

34. fatty acid intracellular transport
   atp c10h12n5o13p3 [cytosol] + h2o [cytosol] + 9-octadecenoyl-coa; cis-9-octadecenoyl-coa [cytosol] <=> H+ [cytosol] + phosphate [cytosol] + adp c10h12n5o10p2 [cytosol] + 9-octadecenoyl coenzyme a [peroxisome]

35. Phosphate transporter, peroxisome
   phosphate [cytosol] <=> phosphate [peroxisome]

36. pristcoa peroxisomal transport
   pristanoyl-coa; 2,6,10,14-tetramethylpentadecanoyl-coa [peroxisome] <=> pristanoyl-coa; 2,6,10,14-tetramethylpentadecanoyl-coa [cytosol]

37. fatty acid intracellular transport
   rtotal c [cytosol] <=> rtotal [peroxisome]

38. Sterol carrier protein 2
   phytanoyl-coa(4-) [cytosol] <=> phytanoyl-coa(4-) [peroxisome]
   Genes: Scp2

39. Sterol carrier protein 2
   4,8 dimethylnonanoyl-coa [cytosol] <=> 4,8 dimethylnonanoyl-coa [peroxisome]
   Genes: Scp2

40. succinate transporter, peroxisome
   succinate [cytosol] <=> succinate [peroxisome]

41. SameRxns009
   propionate [peroxisome] <=> propionate (n-c3:0) [extracellular space]

42. SameRxns133
   chloride [peroxisome] <=> chloride [extracellular space]

43. SameRxns136
   spermine(4+) [peroxisome] <=> spermine c10h30n4 [extracellular space]

44. SameRxns137
   spermine dialdehyde [peroxisome] <=> spermine dialdehyde [extracellular space]

45. fatty acid intracellular transport
   tetracosahexaenoyl coenzyme a [cytosol] <=> tetracosahexaenoyl coenzyme a [peroxisome]

46. fatty acid intracellular transport
   tetracosapentaenoyl coenzyme a, n-3 [cytosol] <=> tetracosapentaenoyl coenzyme a, n-3 [peroxisome]

47. fatty acid intracellular transport
   tetracosapentaenoyl coenzyme a, n-6 [cytosol] <=> tetracosapentaenoyl coenzyme a, n-6 [peroxisome]

48. fatty acid intracellular transport
   tetracosatetraenoyl coenzyme a [cytosol] <=> tetracosatetraenoyl coenzyme a [peroxisome]

49. Neurotransmitter:Sodium Symporter (NSS) TCDB:2.A.22.3.3
   taurine c2h7no3s [cytosol] => taurine c2h7no3s [peroxisome]
   Genes: Slc6a6

50. MCT 1 Transport reaction
   (r)-mevalonate; 3,5-dihydroxy-3-methylvaleric acid [cytosol] <=> (r)-mevalonate; 3,5-dihydroxy-3-methylvaleric acid [peroxisome]
   Genes: Slc16a1

51. ATP-binding Cassette (ABC) TCDB:3.A.1.203.3
   atp c10h12n5o13p3 [cytosol] + h2o [cytosol] + choloyl-coa(4-) [cytosol] => H+ [cytosol] + phosphate [cytosol] + adp c10h12n5o10p2 [cytosol] + choloyl-coa(4-) [peroxisome]
   Genes: Abcd1

52. ATP-binding Cassette (ABC) TCDB:3.A.1.203.3
   atp c10h12n5o13p3 [cytosol] + h2o [cytosol] + linoleic coenzyme a [cytosol] => H+ [cytosol] + phosphate [cytosol] + adp c10h12n5o10p2 [cytosol] + linoleic coenzyme a [peroxisome]
   Genes: Abcd1

53. Major Facilitator(MFS) TCDB:2.A.1.13.1
   H+ [peroxisome] + (s)-lactate [peroxisome] <=> H+ [cytosol] + (s)-lactate [cytosol]
   Genes: Slc16a1

54. ATP-binding Cassette (ABC) TCDB:3.A.1.203.1
   atp c10h12n5o13p3 [cytosol] + h2o [cytosol] + 3alpha,7alpha,12alpha-trihydroxy-5beta-cholestanoate [cytosol] => H+ [cytosol] + phosphate [cytosol] + adp c10h12n5o10p2 [cytosol] + 3alpha,7alpha,12alpha-trihydroxy-5beta-cholestanoate [peroxisome]
   Genes: Abcd3

55. ATP-binding Cassette (ABC) TCDB:3.A.1.203.1
   atp c10h12n5o13p3 [cytosol] + h2o [cytosol] + 3alpha,7alpha-dihydroxy-5beta-cholestanate [cytosol] => H+ [cytosol] + phosphate [cytosol] + adp c10h12n5o10p2 [cytosol] + 3alpha,7alpha-dihydroxy-5beta-cholestanate [peroxisome]
   Genes: Abcd3

56. Transportof 3-Hydroxy-Sebacic Acid, Peroxisomal
   3-Hydroxydecanedioic acid [peroxisome] => 3-Hydroxydecanedioic acid [cytosol]

57. Transport of 3-Hydoxy-Suberic Acid, Peroxisomal
   3-Hydroxysuberic acid [peroxisome] => 3-Hydroxysuberic acid [cytosol]

58. Transport of 25(r)tetrahca coenzyme a, peroxisomal
   25(r)tetrahca coenzyme a [cytosol] <=> 25(r)tetrahca coenzyme a [peroxisome]

59. Transport of 3,7,24thca coenzyme a, peroxisomal
   3,7,24thca coenzyme a [cytosol] <=> 3,7,24thca coenzyme a [peroxisome]

60. HMR_7596
   o-alkylglycerone phosphate(2-) [cytosol] <=> o-alkylglycerone phosphate(2-) [peroxisome]

61. HMR_2575
   5,8,11,14,17-eicosapentenoic acid [cytosol] <=> 5,8,11,14,17-eicosapentenoic acid [peroxisome]

62. Transport of Bytyrylcarnitine from Peroxisomes
   butyryl carnitine [peroxisome] <=> butyryl carnitine [cytosol]
   Genes: Slc25a20

63. Esterification of Butyrylcoa to Butyrylcarnitine for Transport
   butanoyl-coa + l-carnitine <=> CoA + butyryl carnitine  (peroxisome)
   Genes: Crot

64. Esterification of Of Hexanoylcoa for Transport into Cytosol
   l-carnitine + hexanoyl-coa (n-c6:0coa) <=> CoA + hexanoyl carnitine  (peroxisome)
   Genes: Crot

65. Transport of Hexanoylcarnitine into Cytosol
   hexanoyl carnitine [peroxisome] <=> hexanoyl carnitine [cytosol]
   Genes: Slc25a20

66. carnitine-propcarnitine carrier, peroxisomal
   l-carnitine [cytosol] + propionyl-carnitine [peroxisome] => l-carnitine [peroxisome] + propionyl-carnitine [cytosol]

67. carnitine/acyl carnitine translocase, peroxisome
   l-carnitine [peroxisome] + Malonylcarnitine [cytosol] => l-carnitine [cytosol] + Malonylcarnitine [peroxisome]

68. carnitine-acetylcarnitine carrier, peroxisomal
   l-carnitine [cytosol] + o acetylcarnitine c9h17no4 [peroxisome] => o acetylcarnitine c9h17no4 [cytosol] + l-carnitine [peroxisome]

69. carnitine/acyl carnitine translocase, peroxisome
   l-carnitine [cytosol] + octanoyl carnitine [peroxisome] => l-carnitine [peroxisome] + octanoyl carnitine [cytosol]
   Genes: Crot

70. carnitine/acyl carnitine translocase, peroxisome
   l-carnitine [cytosol] + linoleyl carnitine [peroxisome] => l-carnitine [peroxisome] + linoleyl carnitine [cytosol]

71. carnitine/acyl carnitine translocase, ER
   l-carnitine [cytosol] + c20:4 carnitine [endoplasmic reticulum] <=> l-carnitine [endoplasmic reticulum] + c20:4 carnitine [cytosol]

Subsystem: TRANSPORT, PEROXISOMAL